One carbon pool by folate in Chitinophaga pinensis (strain ATCC 43595 / DSM 2588 / NCIB 11800 / UQM 2034)
Subsystem of Path2Models BMID000000140524, a genome-scale metabolic model of Chitinophaga pinensis (strain ATCC 43595 / DSM 2588 / NCIB 11800 / UQM 2034). It holds 27 reactions and 24 genes.
The model assigns no subsystems; reactions are grouped by the KEGG pathway of their KEGG reaction, so a group may be only a fragment of its pathway. Arrows are two-way because the pipeline did not curate directions.

reaction | equation | compartment | EC | gene rule | PMID
5,10-Methylenetetrahydrofolate:dUMP C-methyltransferase | (6R)-5,10-methylenetetrahydrofolate + dUMP <=> dTMP + dihydrofolate(2-) | intracellular | 2.1.1.45 | Cpin_6453 or MetaCyc_GHYR_6541_MONOMER | -
5,6,7,8-tetrahydrofolate:NAD+ oxidoreductase | H(+) + NADH(2-) + dihydrofolate(2-) <=> (6S)-5,6,7,8-tetrahydrofolate + NAD(+) | intracellular | 1.5.1.3 | Cpin_6452 | -
dihydrofolate:NAD+ oxidoreductase | H(+) + NADH(2-) + folate <=> dihydrofolate(2-) + NAD(+) | intracellular | 1.5.1.3 | Cpin_6452 | -
5,6,7,8-tetrahydrofolate:NADP+ oxidoreductase | H(+) + dihydrofolate(2-) + NADPH <=> NADP(+) + (6S)-5,6,7,8-tetrahydrofolate | intracellular | 1.5.1.3 | Cpin_6452 or MetaCyc_GHYR_6540_MONOMER | -
dihydrofolate:NADP+ oxidoreductase | H(+) + NADPH + folate <=> dihydrofolate(2-) + NADP(+) | intracellular | 1.5.1.3 | Cpin_6452 | -
5-methyltetrahydrofolate:NADP+ oxidoreductase | H(+) + (6R)-5,10-methylenetetrahydrofolate + NADPH <=> 5-methyltetrahydrofolate(2-) + NADP(+) | intracellular | 1.5.1.20, 1.7.99.5 | Cpin_0867 | -
5-Methyltetrahydrofolate:L-homocysteine S-methyltransferase | L-methionine zwitterion + (6S)-5,6,7,8-tetrahydrofolate <=> homocysteine zwitterion + 5-methyltetrahydrofolate(2-) | intracellular | 2.1.1.13, 2.1.1.14 | Cpin_0891 or Cpin_6481 or MetaCyc_GHYR_908_MONOMER | -
5-methyltetrahydrofolate:NAD+ oxidoreductase | H(+) + NADH(2-) + (6R)-5,10-methylenetetrahydrofolate <=> 5-methyltetrahydrofolate(2-) + NAD(+) | intracellular | 1.5.1.20 | Cpin_0867 or MetaCyc_GHYR_884_MONOMER | -
5-methyltetrahydrofolate:ferredoxin oxidoreductase | 2 H(+) + 2 reduced ferredoxin + (6R)-5,10-methylenetetrahydrofolate <=> 2 oxidized ferredoxin + 5-methyltetrahydrofolate(2-) | intracellular | 1.5.7.1 | Cpin_0867 | -
Trimethylsulfonium:tetrahydrofolate N-methyltransferase | H(+) + 5-methyltetrahydrofolate(2-) + dimethyl sulfide <=> trimethylsulfonium + (6S)-5,6,7,8-tetrahydrofolate | intracellular | 2.1.1.19 | - | -
10-Formyltetrahydrofolate:5'-phosphoribosylglycinamide formyltransferase | H(+) + N(2)-formyl-N(1)-(5-phospho-D-ribosyl)glycinamide(2-) + (6S)-5,6,7,8-tetrahydrofolate <=> 10-formyltetrahydrofolate(2-) + N(1)-(5-phospho-D-ribosyl)glycinamide(1-) | intracellular | 2.1.2.2 | Cpin_0530 or Cpin_0928 or MetaCyc_GHYR_539_MONOMER | -
10-Formyltetrahydrofolate:5'-phosphoribosyl-5-amino-4-imidazolecarboxamide formyltransferase | 10-formyltetrahydrofolate(2-) + 5-amino-1-(5-phospho-D-ribosyl)imidazole-4-carboxamide(2-) <=> 5-formamido-1-(5-phospho-D-ribosyl)imidazole-4-carboxamide(2-) + (6S)-5,6,7,8-tetrahydrofolate | intracellular | 2.1.2.3 | Cpin_0928 or Cpin_0530 or MetaCyc_GHYR_945_MONOMER | -
5,10-Methylenetetrahydrofolate:glycine hydroxymethyltransferase | (6R)-5,10-methylenetetrahydrofolate + H2O + glycine <=> L-serine + (6S)-5,6,7,8-tetrahydrofolate | intracellular | 2.1.2.1 | Cpin_7293 or Cpin_0599 or MetaCyc_GHYR_7391_MONOMER | -
S-aminomethyldihydrolipoylprotein:(6S)-tetrahydrofolate aminomethyltransferase (ammonia-forming) | NH4(+) + dihydrolipoylprotein + (6R)-5,10-methylenetetrahydrofolate <=> (6S)-5,6,7,8-tetrahydrofolate + S(8)-aminomethyldihydrolipoylprotein | intracellular | 2.1.2.10 | Cpin_0599 or Cpin_7293 | -
10-Formyltetrahydrofolate amidohydrolase | H2O + 10-formyltetrahydrofolate(2-) <=> H(+) + formate + (6S)-5,6,7,8-tetrahydrofolate | intracellular | 3.5.1.10 | Cpin_2012 or MetaCyc_GHYR_2066_MONOMER | -
Formate:tetrahydrofolate ligase (ADP-forming) | ATP + formate + (6S)-5,6,7,8-tetrahydrofolate <=> 10-formyltetrahydrofolate(2-) + ADP + phosphate | intracellular | 3.5.4.9, 6.3.4.3 | Cpin_0530 or Cpin_0928 or MetaCyc_GHYR_7027_MONOMER | -
5,10-Methenyltetrahydrofolate 5-hydrolase (decyclizing) | H2O + (6R)-5,10-methenyltetrahydrofolate <=> H(+) + 10-formyltetrahydrofolate(2-) | intracellular | 3.5.4.9, 6.3.4.3 | Cpin_6931 or MetaCyc_GHYR_7027_MONOMER | -
10-Formyltetrahydrofolate:L-methionyl-tRNA N-formyltransferase | (6S)-5,6,7,8-tetrahydrofolate + N-formylmethionyl-tRNA(fMet) <=> 10-formyltetrahydrofolate(2-) + Met-tRNA(Met) | intracellular | 2.1.2.9 | Cpin_4901 or Cpin_6485 | -
R04326 | H2O + N(1)-(5-phospho-D-ribosyl)glycinamide(1-) + (6R)-5,10-methenyltetrahydrofolate <=> 2 H(+) + N(2)-formyl-N(1)-(5-phospho-D-ribosyl)glycinamide(2-) + (6S)-5,6,7,8-tetrahydrofolate | intracellular | 2.1.2.2 | Cpin_0530 | -
5,6,7,8-tetrahydrofolate:NAD+ oxidoreductase | 2 H(+) + 2 NADH(2-) + folate <=> (6S)-5,6,7,8-tetrahydrofolate + 2 NAD(+) | intracellular | 1.5.1.3 | Cpin_6452 | -
5,10-methylenetetrahydrofolate:NAD+ oxidoreductase | (6R)-5,10-methylenetetrahydrofolate + NAD(+) <=> NADH(2-) + (6R)-5,10-methenyltetrahydrofolate | intracellular | 1.5.1.15, 1.5.1.5 | Cpin_6931 or MetaCyc_GHYR_7027_MONOMER | -
5,10-methylenetetrahydrofolate:NADP+ oxidoreductase | (6R)-5,10-methylenetetrahydrofolate + NADP(+) <=> (6R)-5,10-methenyltetrahydrofolate + NADPH | intracellular | 1.5.1.5 | Cpin_6931 or MetaCyc_GHYR_7027_MONOMER | -
5-Formyltetrahydrofolate cyclo-ligase (ADP-forming) | H(+) + ATP + 5-Formyltetrahydrofolate <=> H(+) + (6R)-5,10-methenyltetrahydrofolate + ADP + phosphate | intracellular | 6.3.3.2 | Cpin_3669 | -
S-Aminomethyldihydrolipoylprotein:(6S)-tetrahydrofolate aminomethyltransferase (ammonia-forming) | H2O + (6R)-5,10-methenyltetrahydrofolate <=> H(+) + 5-Formyltetrahydrofolate | intracellular | 2.1.2.10 | Cpin_0599 | -
5,6,7,8-tetrahydrofolate:NADP+ oxidoreductase | 2 H(+) + 2 NADPH + folate <=> 2 NADP(+) + (6S)-5,6,7,8-tetrahydrofolate | intracellular | 1.5.1.3 | Cpin_6452 | -
5-Formiminotetrahydrofolate:L-glutamate N-formiminotransferase | L-glutamate + 5-formimidoyltetrahydrofolate(2-) <=> N-formimidoyl-L-glutamate(1-) + (6S)-5,6,7,8-tetrahydrofolate | intracellular | 2.1.2.5, 4.3.1.4 | Cpin_2010 | -
5,10-Methylenetetrahydrofolate:D-alanine 2-hydroxymethyltransferase | D-alanine zwitterion + (6R)-5,10-methylenetetrahydrofolate + H2O <=> 2-methylserine zwitterion + (6S)-5,6,7,8-tetrahydrofolate | intracellular | 2.1.2.7 | Cpin_0599 or Cpin_7293 | -

Genes: Cpin_0530, Cpin_0928, MetaCyc_GHYR_539_MONOMER, MetaCyc_GHYR_945_MONOMER, Cpin_6453, MetaCyc_GHYR_6541_MONOMER, Cpin_7293, Cpin_0599, MetaCyc_GHYR_7391_MONOMER, Cpin_0891, Cpin_6481, MetaCyc_GHYR_908_MONOMER, Cpin_2012, MetaCyc_GHYR_2066_MONOMER, Cpin_6452, MetaCyc_GHYR_6540_MONOMER, Cpin_0867, MetaCyc_GHYR_884_MONOMER, Cpin_6931, MetaCyc_GHYR_7027_MONOMER, Cpin_3669, Cpin_4901, Cpin_6485, Cpin_2010